Cholesterol metabolism in Salmonella enterica subsp enterica serovar Enteritidis str 22510 1
Subsystem of AGORA2 Salmonella enterica subsp enterica serovar Enteritidis str 22510 1, a genome-scale metabolic model of Salmonella enterica subsp enterica serovar Enteritidis str 22510 1, version 2.01. It holds 4 reactions and 3 genes.

- Dimethylallyl diphosphate + Isopentenyl diphosphate -> Geranyl diphosphate + Diphosphate in the cytosol. Dimethylallyltranstransferase (EC 2.5.1.1), encoded by unknown gene and SEEE5101_RS39960 and SEEE5101_RS30995 and unknown gene. Rhea 22411; KEGG R01658; MetaNetX MNXR97512.
- Geranyl diphosphate + Isopentenyl diphosphate -> Farnesyl diphosphate + Diphosphate in the cytosol. Geranyltranstransferase (EC 2.5.1.10), encoded by unknown gene and SEEE5101_RS39960 and SEEE5101_RS30995 and unknown gene. Rhea 19364; KEGG R02003; MetaNetX MNXR99634.
- Farnesyl diphosphate + Isopentenyl diphosphate -> 2-trans,6-trans,10-trans-geranylgeranyl diphosphate(3-) + Diphosphate in the cytosol. Farnesyltranstransferase (EC 2.5.1.29), encoded by SEEE5101_RS39960. MetaNetX MNXR55435.
- Farnesyl diphosphate + Isopentenyl diphosphate -> Diphosphate + trans,trans,cis-Geranylgeranyl diphosphate in the cytosol. Farnesyltranstransferase (Trans, Trans, Cis-Geranylgeranyl Diphosphate-Generating) (EC 2.5.1.-), encoded by SEEE5101_RS33880. MetaNetX MNXR99666.